Reactions with no subsystem in Mus musculus (part 5 of 6)
Subsystem of Pre-synaptic neuron GSMM (SchroederLabWSU/ecMMU1868-TPS), a genome-scale metabolic model of Mus musculus. It holds 2040 reactions and 1850 genes.

- prot_pool -> prot_Q3TJQ7 in the cytoplasm. usage_prot_Q3TJQ7, encoded by Pygl.
- prot_pool -> prot_Q3TLH6 in the cytoplasm. usage_prot_Q3TLH6, encoded by Fabp5.
- 13-L-Hydroperoxylinoleic Acid, bulk cytosolic pool + 0.431525 prot_Q3TLH6 -> 13-L-Hydroperoxylinoleic Acid in the cytoplasm. FABP-mediated 13(S)-HPODE transfer, bulk cytosolic pool, encoded by Fabp5.
- 13-L-Hydroperoxylinoleic Acid + 0.431525 prot_Q3TLH6 -> 13-L-Hydroperoxylinoleic Acid, bulk cytosolic pool in the cytoplasm. FABP-mediated 13(S)-HPODE transfer, bulk cytosolic pool (reversible), encoded by Fabp5.
- 13-L-Hydroperoxylinoleic Acid, bulk cytosolic pool + 0.443619 prot_Q5EBJ0 -> 13-L-Hydroperoxylinoleic Acid in the cytoplasm. FABP-mediated 13(S)-HPODE transfer, bulk cytosolic pool, encoded by Fabp3.
- 13-L-Hydroperoxylinoleic Acid + 0.443619 prot_Q5EBJ0 -> 13-L-Hydroperoxylinoleic Acid, bulk cytosolic pool in the cytoplasm. FABP-mediated 13(S)-HPODE transfer, bulk cytosolic pool (reversible), encoded by Fabp3.
- 13-L-Hydroperoxylinoleic Acid [cytoplasm] -> 13-L-Hydroperoxylinoleic Acid [presynaptic cytoplasm]. Hdroperoxy-linolelic acid transport, prec, no gene assigned.
- 13-L-Hydroperoxylinoleic Acid [presynaptic cytoplasm] -> 13-L-Hydroperoxylinoleic Acid [cytoplasm]. Hdroperoxy-linolelic acid transport, prec (reversible), no gene assigned.
- prot_pool -> prot_Q3TLJ6 in the cytoplasm. usage_prot_Q3TLJ6, encoded by Coq3.
- prot_pool -> prot_Q3TLK5 in the cytoplasm. usage_prot_Q3TLK5, encoded by Abca4.
- prot_pool -> prot_Q3TMA0 in the cytoplasm. usage_prot_Q3TMA0, encoded by Slc16a3.
- H+ [synaptic cleft] + (S)-Lactate [synaptic cleft] + 11.9115 prot_Q3TMA0 [cytoplasm] -> H+ [presynaptic cytoplasm] + (S)-Lactate [presynaptic cytoplasm]. Lactate transport, prec, encoded by Slc16a3.
- prot_pool -> prot_Q3TMR9 in the cytoplasm. usage_prot_Q3TMR9, encoded by Slc12a5.
- prot_pool -> prot_Q3TMU4 in the cytoplasm. usage_prot_Q3TMU4, encoded by Cndp1.
- prot_pool -> prot_Q3TN26 in the cytoplasm. usage_prot_Q3TN26, encoded by Slc27a1.
- prot_pool -> prot_Q3TN75 in the cytoplasm. usage_prot_Q3TN75, encoded by Abcb4.
- prot_pool -> prot_Q3TN91 in the cytoplasm. usage_prot_Q3TN91, encoded by Abca3.
- prot_pool -> prot_Q3TNA0 in the cytoplasm. usage_prot_Q3TNA0, encoded by Cyp4b1.
- prot_pool -> prot_Q3TNJ8 in the cytoplasm. usage_prot_Q3TNJ8, encoded by Pik3cb.
- prot_pool -> prot_Q3TNK0 in the cytoplasm. usage_prot_Q3TNK0, encoded by Acmsd.
- prot_pool -> prot_Q3TNK3 in the cytoplasm. usage_prot_Q3TNK3, encoded by Gpx7.
- prot_pool -> prot_Q3TP30 in the cytoplasm. usage_prot_Q3TP30, encoded by Xdh.
- prot_pool -> prot_Q3TP36 in the cytoplasm. usage_prot_Q3TP36, encoded by Slc12a2.
- prot_pool -> prot_Q3TP55 in the cytoplasm. usage_prot_Q3TP55, encoded by Cyp24a1.
- prot_pool -> prot_Q3TPD9 in the cytoplasm. usage_prot_Q3TPD9, encoded by Maoa.
- prot_pool -> prot_Q3TPM8 in the cytoplasm. usage_prot_Q3TPM8, encoded by B4galt6.
- prot_pool -> prot_Q3TPP2 in the cytoplasm. usage_prot_Q3TPP2, encoded by Ctps1.
- prot_pool -> prot_Q3TPV0 in the cytoplasm. usage_prot_Q3TPV0, encoded by Slc5a7.
- prot_pool -> prot_Q3TQK8 in the cytoplasm. usage_prot_Q3TQK8, encoded by Sqle.
- prot_pool -> prot_Q3TQP7 in the cytoplasm. usage_prot_Q3TQP7, encoded by Acat1.
- prot_pool -> prot_Q3TRA2 in the cytoplasm. usage_prot_Q3TRA2, encoded by Ust.
- prot_pool -> prot_Q3TRY2 in the cytoplasm. usage_prot_Q3TRY2, encoded by Slc6a19.
- prot_pool -> prot_Q3TS02 in the cytoplasm. usage_prot_Q3TS02, encoded by Acly.
- prot_pool -> prot_Q3TSD4 in the cytoplasm. usage_prot_Q3TSD4, encoded by Me2.
- prot_pool -> prot_Q3TTS0 in the cytoplasm. usage_prot_Q3TTS0, encoded by Sat2.
- prot_pool -> prot_Q3TUH5 in the cytoplasm. usage_prot_Q3TUH5, encoded by Pafah1b1.
- prot_pool -> prot_Q3TVD9 in the cytoplasm. usage_prot_Q3TVD9, encoded by Mccc1.
- prot_pool -> prot_Q3TW96 in the cytoplasm. usage_prot_Q3TW96, encoded by Uap1l1.
- prot_pool -> prot_Q3TWI5 in the cytoplasm. usage_prot_Q3TWI5, encoded by Gsr.
- prot_pool -> prot_Q3TWT5 in the cytoplasm. usage_prot_Q3TWT5, encoded by Asah1.
- prot_pool -> prot_Q3TX25 in the cytoplasm. usage_prot_Q3TX25, encoded by Aldh3b1.
- prot_pool -> prot_Q3TXF9 in the cytoplasm. usage_prot_Q3TXF9, encoded by Atp1a1.
- prot_pool -> prot_Q3TXR9 in the cytoplasm. usage_prot_Q3TXR9, encoded by Hexb.
- prot_pool -> prot_Q3TXV9 in the cytoplasm. usage_prot_Q3TXV9, encoded by Galnt10.
- prot_pool -> prot_Q3TY45 in the cytoplasm. usage_prot_Q3TY45, encoded by Slc5a6.
- prot_pool -> prot_Q3TYJ1 in the cytoplasm. usage_prot_Q3TYJ1, encoded by Slc18a3.
- prot_pool -> prot_Q3TYS9 in the cytoplasm. usage_prot_Q3TYS9, encoded by Oplah.
- prot_pool -> prot_Q3TZ45 in the cytoplasm. usage_prot_Q3TZ45, encoded by Acss1.
- prot_pool -> prot_Q3TZ78 in the cytoplasm. usage_prot_Q3TZ78, encoded by Lct.
- prot_pool -> prot_Q3U047 in the cytoplasm. usage_prot_Q3U047, encoded by Pigt.
- prot_pool -> prot_Q3U0P5 in the cytoplasm. usage_prot_Q3U0P5, encoded by Entpd6.
- prot_pool -> prot_Q3U129 in the cytoplasm. usage_prot_Q3U129, encoded by Qtgal.
- prot_pool -> prot_Q3U1J0 in the cytoplasm. usage_prot_Q3U1J0, encoded by Slc38a5.
- prot_pool -> prot_Q3U3I1 in the cytoplasm. usage_prot_Q3U3I1, encoded by Ca4.
- prot_pool -> prot_Q3U4P6 in the cytoplasm. usage_prot_Q3U4P6, encoded by Sgpp1.
- prot_pool -> prot_Q3U548 in the cytoplasm. usage_prot_Q3U548, encoded by Ugp2.
- prot_pool -> prot_Q3U5Q7 in the cytoplasm. usage_prot_Q3U5Q7, encoded by Cmpk2.
- prot_pool -> prot_Q3U5U0 in the cytoplasm. usage_prot_Q3U5U0, encoded by Lpl.
- prot_pool -> prot_Q3U5U6 in the cytoplasm. usage_prot_Q3U5U6, encoded by Hmox1.
- prot_pool -> prot_Q3U643 in the cytoplasm. usage_prot_Q3U643, encoded by Pigs.
- prot_pool -> prot_Q3U6K9 in the cytoplasm. usage_prot_Q3U6K9, encoded by Psat1.
- prot_pool -> prot_Q3U6W4 in the cytoplasm. usage_prot_Q3U6W4, encoded by Hmox2.
- prot_pool -> prot_Q3U7E0 in the cytoplasm. usage_prot_Q3U7E0, encoded by Atp6v1g1.
- prot_pool -> prot_Q3U816 in the cytoplasm. usage_prot_Q3U816, encoded by Htatip2.
- prot_pool -> prot_Q3U8K7 in the cytoplasm. usage_prot_Q3U8K7, encoded by Kmt5b.
- prot_pool -> prot_Q3U926 in the cytoplasm. usage_prot_Q3U926, encoded by Ptpmt1.
- prot_pool -> prot_Q3U9G9 in the cytoplasm. usage_prot_Q3U9G9, encoded by Lbr.
- prot_pool -> prot_Q3U9N9 in the cytoplasm. usage_prot_Q3U9N9, encoded by Slc16a10.
- prot_pool -> prot_Q3UA32 in the cytoplasm. usage_prot_Q3UA32, encoded by Galnt2.
- prot_pool -> prot_Q3UAG2 in the cytoplasm. usage_prot_Q3UAG2, encoded by Pgd.
- prot_pool -> prot_Q3UDM1 in the cytoplasm. usage_prot_Q3UDM1, encoded by Abcc1.
- prot_pool -> prot_Q3UDM3 in the cytoplasm. usage_prot_Q3UDM3, encoded by Ptges.
- prot_pool -> prot_Q3UE85 in the cytoplasm. usage_prot_Q3UE85, encoded by Slc17a8.
- prot_pool -> prot_Q3UEE8 in the cytoplasm. usage_prot_Q3UEE8, encoded by Hao1.
- prot_pool -> prot_Q3UEI8 in the cytoplasm. usage_prot_Q3UEI8, encoded by Ugt2b35.
- prot_pool -> prot_Q3UEJ8 in the cytoplasm. usage_prot_Q3UEJ8, encoded by Pipox.
- prot_pool -> prot_Q3UEK0 in the cytoplasm. usage_prot_Q3UEK0, encoded by Vnn1.
- prot_pool -> prot_Q3UEK4 in the cytoplasm. usage_prot_Q3UEK4, encoded by Upb1.
- prot_pool -> prot_Q3UEL5 in the cytoplasm. usage_prot_Q3UEL5, encoded by Uroc1.
- prot_pool -> prot_Q3UEN8 in the cytoplasm. usage_prot_Q3UEN8, encoded by Cyp3a11.
- prot_pool -> prot_Q3UEQ9 in the cytoplasm. usage_prot_Q3UEQ9, encoded by Aass.
- prot_pool -> prot_Q3UFR4 in the cytoplasm. usage_prot_Q3UFR4, encoded by Slc1a5.
- Sodium [synaptic cleft] + 6.98694 prot_Q3UFR4 [cytoplasm] + L-Serine [synaptic cleft] -> Sodium [presynaptic cytoplasm] + L-Serine [presynaptic cytoplasm]. L-Serine transport, prec, encoded by Slc1a5.
- prot_pool -> prot_Q3UG45 in the cytoplasm. usage_prot_Q3UG45, encoded by Slc7a5.
- prot_pool -> prot_Q3UGA8 in the cytoplasm. usage_prot_Q3UGA8, encoded by Ppat.
- prot_pool -> prot_Q3UGL8 in the cytoplasm. usage_prot_Q3UGL8, encoded by Nudt12.
- prot_pool -> prot_Q3UHB1 in the cytoplasm. usage_prot_Q3UHB1, encoded by Nt5dc3.
- prot_pool -> prot_Q3UHN9 in the cytoplasm. usage_prot_Q3UHN9, encoded by Ndst1.
- prot_pool -> prot_Q3UIA4 in the cytoplasm. usage_prot_Q3UIA4, encoded by Aldh1a3.
- prot_pool -> prot_Q3UIM5 in the cytoplasm. usage_prot_Q3UIM5, encoded by Cpt1b.
- prot_pool -> prot_Q3UIU9 in the cytoplasm. usage_prot_Q3UIU9, encoded by Hsd3b4.
- prot_pool -> prot_Q3UJ95 in the cytoplasm. usage_prot_Q3UJ95, encoded by Pip4k2b.
- prot_pool -> prot_Q3UJL7 in the cytoplasm. usage_prot_Q3UJL7, encoded by Srm.
- prot_pool -> prot_Q3UJV6 in the cytoplasm. usage_prot_Q3UJV6, encoded by Uqcr11.
- prot_pool -> prot_Q3UJW9 in the cytoplasm. usage_prot_Q3UJW9, encoded by Akr1a1.
- prot_pool -> prot_Q3UKH3 in the cytoplasm. usage_prot_Q3UKH3, encoded by Acaa2.
- prot_pool -> prot_Q3UMM7 in the cytoplasm. usage_prot_Q3UMM7, encoded by Adh7.
- prot_pool -> prot_Q3UMR9 in the cytoplasm. usage_prot_Q3UMR9, encoded by Slc5a3.
- prot_pool -> prot_Q3UNJ7 in the cytoplasm. usage_prot_Q3UNJ7, encoded by B3gnt3.
- prot_pool -> prot_Q3UNS8 in the cytoplasm. usage_prot_Q3UNS8, encoded by Aadat.
- prot_pool -> prot_Q3UNU6 in the cytoplasm. usage_prot_Q3UNU6, encoded by Hao2.
- prot_pool -> prot_Q3UNX5 in the cytoplasm. usage_prot_Q3UNX5, encoded by Acsm3.
- prot_pool -> prot_Q3UPH6 in the cytoplasm. usage_prot_Q3UPH6, encoded by Slc26a1.
- prot_pool -> prot_Q3UQ25 in the cytoplasm. usage_prot_Q3UQ25, encoded by Pde3b.
- prot_pool -> prot_Q3UQ81 in the cytoplasm. usage_prot_Q3UQ81, encoded by P4ha2.
- prot_pool -> prot_Q3UQD4 in the cytoplasm. usage_prot_Q3UQD4, encoded by Aqp2.
- prot_pool -> prot_Q3UQM5 in the cytoplasm. usage_prot_Q3UQM5, encoded by Rdh14.
- prot_pool -> prot_Q3US15 in the cytoplasm. usage_prot_Q3US15, encoded by Nsdhl.
- prot_pool -> prot_Q3US35 in the cytoplasm. usage_prot_Q3US35, encoded by Slc1a4.
- prot_pool -> prot_Q3US57 in the cytoplasm. usage_prot_Q3US57, encoded by Smpd3.
- prot_pool -> prot_Q3USA0 in the cytoplasm. usage_prot_Q3USA0, encoded by Slc22a5.
- prot_pool -> prot_Q3USB7 in the cytoplasm. usage_prot_Q3USB7, encoded by Plcl1.
- prot_pool -> prot_Q3USF0 in the cytoplasm. usage_prot_Q3USF0, encoded by B3gnt6.
- prot_pool -> prot_Q3UTL4 in the cytoplasm. usage_prot_Q3UTL4, encoded by Slc7a1.
- prot_pool -> prot_Q3UTP5 in the cytoplasm. usage_prot_Q3UTP5, encoded by Slc8a3.
- prot_pool -> prot_Q3UU45 in the cytoplasm. usage_prot_Q3UU45, encoded by Pfkfb3.
- prot_pool -> prot_Q3UUK9 in the cytoplasm. usage_prot_Q3UUK9, encoded by Pde8b.
- prot_pool -> prot_Q3UUQ7 in the cytoplasm. usage_prot_Q3UUQ7, encoded by Pgap1.
- prot_pool -> prot_Q3UUT8 in the cytoplasm. usage_prot_Q3UUT8, encoded by Pten.
- prot_pool -> prot_Q3UUW7 in the cytoplasm. usage_prot_Q3UUW7, encoded by Extl3.
- prot_pool -> prot_Q3UW35 in the cytoplasm. usage_prot_Q3UW35, encoded by B4galt4.
- prot_pool -> prot_Q3UW87 in the cytoplasm. usage_prot_Q3UW87, encoded by Cyp3a13.
- prot_pool -> prot_Q3UWI3 in the cytoplasm. usage_prot_Q3UWI3, encoded by Slc33a1.
- prot_pool -> prot_Q3UWJ1 in the cytoplasm. usage_prot_Q3UWJ1, encoded by Pank3.
- prot_pool -> prot_Q3UWW4 in the cytoplasm. usage_prot_Q3UWW4, encoded by Slc24a2.
- prot_pool -> prot_Q3UWW7 in the cytoplasm. usage_prot_Q3UWW7, encoded by Pik3c2a.
- prot_pool -> prot_Q3UXZ9 in the cytoplasm. usage_prot_Q3UXZ9, encoded by Rbp2.
- prot_pool -> prot_Q3UY05 in the cytoplasm. usage_prot_Q3UY05, encoded by Ndufs8.
- prot_pool -> prot_Q3UYC1 in the cytoplasm. usage_prot_Q3UYC1, encoded by Mvd.
- prot_pool -> prot_Q3UYE0 in the cytoplasm. usage_prot_Q3UYE0, encoded by Abcd2.
- prot_pool -> prot_Q3UYK1 in the cytoplasm. usage_prot_Q3UYK1, encoded by Kl.
- prot_pool -> prot_Q3UZQ0 in the cytoplasm. usage_prot_Q3UZQ0, encoded by Sptlc2.
- prot_pool -> prot_Q3V050 in the cytoplasm. usage_prot_Q3V050, encoded by Slc47a2.
- prot_pool -> prot_Q3V0K6 in the cytoplasm. usage_prot_Q3V0K6, encoded by Kmo.
- prot_pool -> prot_Q3V132 in the cytoplasm. usage_prot_Q3V132, encoded by Slc25a31.
- prot_pool -> prot_Q3V1J3 in the cytoplasm. usage_prot_Q3V1J3, encoded by Epx.
- prot_pool -> prot_Q3V1Q3 in the cytoplasm. usage_prot_Q3V1Q3, encoded by Adcy2.
- prot_pool -> prot_Q3V218 in the cytoplasm. usage_prot_Q3V218, encoded by Uck1.
- prot_pool -> prot_Q3V2F4 in the cytoplasm. usage_prot_Q3V2F4, encoded by St3gal4.
- prot_pool -> prot_Q3V399 in the cytoplasm. usage_prot_Q3V399, encoded by Mthfr.
- prot_pool -> prot_Q3V3R1 in the cytoplasm. usage_prot_Q3V3R1, encoded by Mthfd1l.
- prot_pool -> prot_Q496S1 in the cytoplasm. usage_prot_Q496S1, encoded by Adh4.
- prot_pool -> prot_Q497P0 in the cytoplasm. usage_prot_Q497P0, encoded by Galntl5.
- prot_pool -> prot_Q499C7 in the cytoplasm. usage_prot_Q499C7, encoded by Bche.
- prot_pool -> prot_Q4FJK0 in the cytoplasm. usage_prot_Q4FJK0, encoded by Decr1.
- prot_pool -> prot_Q4FK74 in the cytoplasm. usage_prot_Q4FK74, encoded by Atp5f1d.
- prot_pool -> prot_Q4FK77 in the cytoplasm. usage_prot_Q4FK77, encoded by Aqp9.
- prot_pool -> prot_Q4FZG0 in the cytoplasm. usage_prot_Q4FZG0, encoded by Hsd17b14.
- prot_pool -> prot_Q4KWH5 in the cytoplasm. usage_prot_Q4KWH5, encoded by Plch1.
- prot_pool -> prot_Q4LDG0 in the cytoplasm. usage_prot_Q4LDG0, encoded by Slc27a5.
- prot_pool -> prot_Q4V9V3 in the cytoplasm. usage_prot_Q4V9V3, encoded by Elovl1.
- prot_pool -> prot_Q4VA32 in the cytoplasm. usage_prot_Q4VA32, encoded by Acot13.
- prot_pool -> prot_Q4VAE8 in the cytoplasm. usage_prot_Q4VAE8, encoded by Ndufb4.
- prot_pool -> prot_Q4VAI2 in the cytoplasm. usage_prot_Q4VAI2, encoded by Acp1.
- prot_pool -> prot_Q504N0 in the cytoplasm. usage_prot_Q504N0, encoded by Cpa2.
- prot_pool -> prot_Q505Q3 in the cytoplasm. usage_prot_Q505Q3, encoded by Fuca2.
- prot_pool -> prot_Q50L42 in the cytoplasm. usage_prot_Q50L42, encoded by Pla2g4e.
- H2O + Phosphatidylethanolamine + 51.545 prot_Q50L42 -> R Total 2 Position + H+ + 2-Linoleoylglycerophosphoethanolamine in the cytoplasm. Formation of 2-Linoleoylglycerophosphoethanolamine by Phospholipase A2, encoded by Pla2g4e.
- prot_pool -> prot_Q542H7 in the cytoplasm. usage_prot_Q542H7, encoded by Fabp4.
- prot_pool -> prot_Q542Y0 in the cytoplasm. usage_prot_Q542Y0, encoded by Nqo1.
- prot_pool -> prot_Q543E2 in the cytoplasm. usage_prot_Q543E2, encoded by Slc25a15.
- prot_pool -> prot_Q544C3 in the cytoplasm. usage_prot_Q544C3, encoded by Stard3.
- prot_pool -> prot_Q544S6 in the cytoplasm. usage_prot_Q544S6, encoded by Cyp39a1.
- prot_pool -> prot_Q545N8 in the cytoplasm. usage_prot_Q545N8, encoded by Pmm2.
- prot_pool -> prot_Q545S0 in the cytoplasm. usage_prot_Q545S0, encoded by Tst.
- prot_pool -> prot_Q569Z0 in the cytoplasm. usage_prot_Q569Z0, encoded by Rpl14.
- prot_pool -> prot_Q571E4 in the cytoplasm. usage_prot_Q571E4, encoded by Galns.
- prot_pool -> prot_Q5BKQ4 in the cytoplasm. usage_prot_Q5BKQ4, encoded by Pnliprp1.
- prot_pool -> prot_Q5DTF9 in the cytoplasm. usage_prot_Q5DTF9, encoded by B3gat1.
- prot_pool -> prot_Q5DTK1 in the cytoplasm. usage_prot_Q5DTK1, encoded by Chsy3.
- prot_pool -> prot_Q5DX24 in the cytoplasm. usage_prot_Q5DX24, encoded by Aqp7.
- prot_pool -> prot_Q5EBH4 in the cytoplasm. usage_prot_Q5EBH4, encoded by Dmgdh.
- prot_pool -> prot_Q5EBJ0 in the cytoplasm. usage_prot_Q5EBJ0, encoded by Fabp3.
- prot_pool -> prot_Q5F1Z8 in the cytoplasm. usage_prot_Q5F1Z8, encoded by Gm2a.
- prot_pool -> prot_Q5F204 in the cytoplasm. usage_prot_Q5F204, encoded by Mdh1b.
- prot_pool -> prot_Q5F2L2 in the cytoplasm. usage_prot_Q5F2L2, encoded by Pofut3.
- prot_pool -> prot_Q5FW69 in the cytoplasm. usage_prot_Q5FW69, encoded by Rdh16f2.
- prot_pool -> prot_Q5FWX9 in the cytoplasm. usage_prot_Q5FWX9, encoded by Slc13a4.
- prot_pool -> prot_Q5GFD5 in the cytoplasm. usage_prot_Q5GFD5, encoded by Hs3st6.
- prot_pool -> prot_Q5GIG6 in the cytoplasm. usage_prot_Q5GIG6, encoded by Tnni3k.
- prot_pool -> prot_Q5I0T9 in the cytoplasm. usage_prot_Q5I0T9, encoded by Gnmt.
- prot_pool -> prot_Q5JCT0 in the cytoplasm. usage_prot_Q5JCT0, encoded by Gcnt3.
- prot_pool -> prot_Q5M9N4 in the cytoplasm. usage_prot_Q5M9N4, encoded by Pigh.
- prot_pool -> prot_Q5MCM0 in the cytoplasm. usage_prot_Q5MCM0, encoded by mt-Nd4l.
- prot_pool -> prot_Q5NC80 in the cytoplasm. usage_prot_Q5NC80, encoded by Nme1.
- prot_pool -> prot_Q5NCI4 in the cytoplasm. usage_prot_Q5NCI4, encoded by Pgam2.
- prot_pool -> prot_Q5NCJ9 in the cytoplasm. usage_prot_Q5NCJ9, encoded by Uqcr10.
- prot_pool -> prot_Q5NCM1 in the cytoplasm. usage_prot_Q5NCM1, encoded by Slc17a4.
- prot_pool -> prot_Q5NCY3 in the cytoplasm. usage_prot_Q5NCY3, encoded by Cyb5d1.
- prot_pool -> prot_Q5ND23 in the cytoplasm. usage_prot_Q5ND23, encoded by Slc43a2.
- prot_pool -> prot_Q5SDA5 in the cytoplasm. usage_prot_Q5SDA5, encoded by Gucy2f.
- prot_pool -> prot_Q5SUC8 in the cytoplasm. usage_prot_Q5SUC8, encoded by Upp1.
- prot_pool -> prot_Q5SWZ9 in the cytoplasm. usage_prot_Q5SWZ9, encoded by Pld6.
- prot_pool -> prot_Q5SX19 in the cytoplasm. usage_prot_Q5SX19, encoded by Pigl.
- prot_pool -> prot_Q5SX53 in the cytoplasm. usage_prot_Q5SX53, encoded by Slc25a11.
- prot_pool -> prot_Q5SZA1 in the cytoplasm. usage_prot_Q5SZA1, encoded by Slc17a2.
- prot_pool -> prot_Q5U5V2 in the cytoplasm. usage_prot_Q5U5V2, encoded by Hykk.
- prot_pool -> prot_Q5UBE7 in the cytoplasm. usage_prot_Q5UBE7, encoded by Slc6a4.
- prot_pool -> prot_Q60597 in the cytoplasm. usage_prot_Q60597, encoded by Ogdh.
- prot_pool -> prot_Q60738 in the cytoplasm. usage_prot_Q60738, encoded by Slc30a1.
- prot_pool -> prot_Q60I30 in the cytoplasm. usage_prot_Q60I30, encoded by Itpa.
- prot_pool -> prot_Q61150 in the cytoplasm. usage_prot_Q61150, encoded by Gucy2c.
- prot_pool -> prot_Q61171 in the cytoplasm. usage_prot_Q61171, encoded by Prdx2.
- prot_pool -> prot_Q61176 in the cytoplasm. usage_prot_Q61176, encoded by Arg1.
- prot_pool -> prot_Q61327 in the cytoplasm. usage_prot_Q61327, encoded by Slc6a3.
- prot_pool -> prot_Q61420 in the cytoplasm. usage_prot_Q61420, encoded by Slc35a1.
- prot_pool -> prot_Q61425 in the cytoplasm. usage_prot_Q61425, encoded by Hadh.
- prot_pool -> prot_Q61469 in the cytoplasm. usage_prot_Q61469, encoded by Plpp1.
- prot_pool -> prot_Q61481 in the cytoplasm. usage_prot_Q61481, encoded by Pde1a.
- prot_pool -> prot_Q61503 in the cytoplasm. usage_prot_Q61503, encoded by Nt5e.
- prot_pool -> prot_Q61607 in the cytoplasm. usage_prot_Q61607, encoded by Slc2a3.
- prot_pool -> prot_Q61609 in the cytoplasm. usage_prot_Q61609, encoded by Slc20a1.
- prot_pool -> prot_Q61694 in the cytoplasm. usage_prot_Q61694, encoded by Hsd3b5.
- prot_pool -> prot_Q61829 in the cytoplasm. usage_prot_Q61829, encoded by Me1.
- prot_pool -> prot_Q61907 in the cytoplasm. usage_prot_Q61907, encoded by Pemt.
- prot_pool -> prot_Q61983 in the cytoplasm. usage_prot_Q61983, encoded by Slc17a1.
- prot_pool -> prot_Q62148 in the cytoplasm. usage_prot_Q62148, encoded by Aldh1a2.
- prot_pool -> prot_Q62371 in the cytoplasm. usage_prot_Q62371, encoded by Tkt.
- prot_pool -> prot_Q63880 in the cytoplasm. usage_prot_Q63880, encoded by Ces3a.
- prot_pool -> prot_Q63886 in the cytoplasm. usage_prot_Q63886, encoded by Ugt1a1.
- prot_pool -> prot_Q64143 in the cytoplasm. usage_prot_Q64143, encoded by Pik3r3.
- prot_pool -> prot_Q64237 in the cytoplasm. usage_prot_Q64237, encoded by Dbh.
- prot_pool -> prot_Q64285 in the cytoplasm. usage_prot_Q64285, encoded by Cel.
- prot_pool -> prot_Q64338 in the cytoplasm. usage_prot_Q64338, encoded by Pde1c.
- prot_pool -> prot_Q64442 in the cytoplasm. usage_prot_Q64442, encoded by Sord.
- prot_pool -> prot_Q64458 in the cytoplasm. usage_prot_Q64458, encoded by Cyp2c29.
- prot_pool -> prot_Q64516 in the cytoplasm. usage_prot_Q64516, encoded by Gk.
- prot_pool -> prot_Q64676 in the cytoplasm. usage_prot_Q64676, encoded by Ugt8a.
- prot_pool -> prot_Q66JT7 in the cytoplasm. usage_prot_Q66JT7, encoded by Coq2.
- prot_pool -> prot_Q66L40 in the cytoplasm. usage_prot_Q66L40, encoded by Slc18a2.
- prot_pool -> prot_Q673U1 in the cytoplasm. usage_prot_Q673U1, encoded by Hs3st2.
- prot_pool -> prot_Q67BT3 in the cytoplasm. usage_prot_Q67BT3, encoded by Slc13a5.
- prot_pool -> prot_Q68EG4 in the cytoplasm. usage_prot_Q68EG4, encoded by Slc4a3.
- prot_pool -> prot_Q6A152 in the cytoplasm. usage_prot_Q6A152, encoded by Cyp4x1.
- prot_pool -> prot_Q6A4L0 in the cytoplasm. usage_prot_Q6A4L0, encoded by Slc22a13.
- prot_pool -> prot_Q6AW46 in the cytoplasm. usage_prot_Q6AW46, encoded by Ces5a.
- prot_pool -> prot_Q6AXH0 in the cytoplasm. usage_prot_Q6AXH0, encoded by Pla2g3.
- H2O + Phosphatidylethanolamine + 29.1941 prot_Q6AXH0 -> R Total 2 Position + H+ + 2-Linoleoylglycerophosphoethanolamine in the cytoplasm. Formation of 2-Linoleoylglycerophosphoethanolamine by Phospholipase A2, encoded by Pla2g3.
- prot_pool -> prot_Q6GRA7 in the cytoplasm. usage_prot_Q6GRA7, encoded by Dtymk.
- prot_pool -> prot_Q6GTI0 in the cytoplasm. usage_prot_Q6GTI0, encoded by St6galnac5.
- prot_pool -> prot_Q6GTW1 in the cytoplasm. usage_prot_Q6GTW1, encoded by Pla2g5.
- H2O + Phosphatidylethanolamine + 8.21316 prot_Q6GTW1 -> R Total 2 Position + H+ + 2-Linoleoylglycerophosphoethanolamine in the cytoplasm. Formation of 2-Linoleoylglycerophosphoethanolamine by Phospholipase A2, encoded by Pla2g5.
- prot_pool -> prot_Q6LE83 in the cytoplasm. usage_prot_Q6LE83, encoded by Gck.
- prot_pool -> prot_Q6NSQ9 in the cytoplasm. usage_prot_Q6NSQ9, encoded by G6pc3.
- prot_pool -> prot_Q6NVF0 in the cytoplasm. usage_prot_Q6NVF0, encoded by Ocrl.
- prot_pool -> prot_Q6NWV5 in the cytoplasm. usage_prot_Q6NWV5, encoded by Pgam1.
- prot_pool -> prot_Q6P1Z8 in the cytoplasm. usage_prot_Q6P1Z8, encoded by Slc1a1.
- prot_pool -> prot_Q6P2K2 in the cytoplasm. usage_prot_Q6P2K2, encoded by Acot2.
- prot_pool -> prot_Q6P3A8 in the cytoplasm. usage_prot_Q6P3A8, encoded by Bckdhb.
- prot_pool -> prot_Q6P6H9 in the cytoplasm. usage_prot_Q6P6H9, encoded by Pde6b.
- prot_pool -> prot_Q6P6P5 in the cytoplasm. usage_prot_Q6P6P5, encoded by Slc12a6.
- prot_pool -> prot_Q6P8J7 in the cytoplasm. usage_prot_Q6P8J7, encoded by Ckmt2.
- prot_pool -> prot_Q6P8V7 in the cytoplasm. usage_prot_Q6P8V7, encoded by Plpbp.
- prot_pool -> prot_Q6P9Q7 in the cytoplasm. usage_prot_Q6P9Q7, encoded by Aldh4a1.
- prot_pool -> prot_Q6PB48 in the cytoplasm. usage_prot_Q6PB48, encoded by Pi4kb.
- prot_pool -> prot_Q6PD10 in the cytoplasm. usage_prot_Q6PD10, encoded by Ip6k1.
- prot_pool -> prot_Q6PD20 in the cytoplasm. usage_prot_Q6PD20, encoded by Mccc2.
- prot_pool -> prot_Q6PEE3 in the cytoplasm. usage_prot_Q6PEE3, encoded by Rrm2b.
- prot_pool -> prot_Q6PEM8 in the cytoplasm. usage_prot_Q6PEM8, encoded by Slc46a1.
- prot_pool -> prot_Q6PER8 in the cytoplasm. usage_prot_Q6PER8, encoded by Myo5b.
- prot_pool -> prot_Q6PEU9 in the cytoplasm. usage_prot_Q6PEU9, encoded by Gpat4.
- prot_pool -> prot_Q6PF96 in the cytoplasm. usage_prot_Q6PF96, encoded by Etfdh.
- prot_pool -> prot_Q6PGE7 in the cytoplasm. usage_prot_Q6PGE7, encoded by Slc6a7.
- prot_pool -> prot_Q6Q783 in the cytoplasm. usage_prot_Q6Q783, encoded by Kmt5c.
- prot_pool -> prot_Q6U7H8 in the cytoplasm. usage_prot_Q6U7H8, encoded by Pip5kl1.
- prot_pool -> prot_Q6W3E0 in the cytoplasm. usage_prot_Q6W3E0, encoded by Scarf2.
- prot_pool -> prot_Q6XK23 in the cytoplasm. usage_prot_Q6XK23, encoded by Mgam.
- prot_pool -> prot_Q6XL46 in the cytoplasm. usage_prot_Q6XL46, encoded by Ugt1a9.
- prot_pool -> prot_Q6ZQ11 in the cytoplasm. usage_prot_Q6ZQ11, encoded by Chsy1.
- prot_pool -> prot_Q6ZWQ7 in the cytoplasm. usage_prot_Q6ZWQ7, encoded by Spcs3.
- prot_pool -> prot_Q761V0 in the cytoplasm. usage_prot_Q761V0, encoded by Slc6a5.
- prot_pool -> prot_Q762C4 in the cytoplasm. usage_prot_Q762C4, encoded by Ganc.
- prot_pool -> prot_Q762D5 in the cytoplasm. usage_prot_Q762D5, encoded by Slc35d2.
- prot_pool -> prot_Q765H6 in the cytoplasm. usage_prot_Q765H6, encoded by Mgat5b.
- prot_pool -> prot_Q76LB8 in the cytoplasm. usage_prot_Q76LB8, encoded by Rdh9.
- prot_pool -> prot_Q76M72 in the cytoplasm. usage_prot_Q76M72, encoded by Slc22a27.
- prot_pool -> prot_Q792D1 in the cytoplasm. usage_prot_Q792D1, encoded by Lcat.
- prot_pool -> prot_Q7TMW5 in the cytoplasm. usage_prot_Q7TMW5, encoded by Hdc.
- prot_pool -> prot_Q7TNC9 in the cytoplasm. usage_prot_Q7TNC9, encoded by Inpp5a.
- prot_pool -> prot_Q7TND9 in the cytoplasm. usage_prot_Q7TND9, encoded by Dbt.
- prot_pool -> prot_Q7TNG8 in the cytoplasm. usage_prot_Q7TNG8, encoded by Ldhd.
- prot_pool -> prot_Q7TPN3 in the cytoplasm. usage_prot_Q7TPN3, encoded by Pigv.
- prot_pool -> prot_Q7TPW4 in the cytoplasm. usage_prot_Q7TPW4, encoded by Alppl2.
- prot_pool -> prot_Q7TPW6 in the cytoplasm. usage_prot_Q7TPW6, encoded by Slc25a20.
- prot_pool -> prot_Q7TPZ8 in the cytoplasm. usage_prot_Q7TPZ8, encoded by Cpa1.
- prot_pool -> prot_Q7TQ54 in the cytoplasm. usage_prot_Q7TQ54, encoded by Lipe.
- prot_pool -> prot_Q7TQA3 in the cytoplasm. usage_prot_Q7TQA3, encoded by Sdr16c5.
- prot_pool -> prot_Q7TQH6 in the cytoplasm. usage_prot_Q7TQH6, encoded by Slc1a7.
- prot_pool -> prot_Q7TS72 in the cytoplasm. usage_prot_Q7TS72, encoded by Itpkc.
- prot_pool -> prot_Q80SU6 in the cytoplasm. usage_prot_Q80SU6, encoded by Slc34a3.
- prot_pool -> prot_Q80TA1 in the cytoplasm. usage_prot_Q80TA1, encoded by Selenoi.
- prot_pool -> prot_Q80U24 in the cytoplasm. usage_prot_Q80U24, encoded by Mtmr3.
- prot_pool -> prot_Q80U60 in the cytoplasm. usage_prot_Q80U60, encoded by Pxdn.
- prot_pool -> prot_Q80UG1 in the cytoplasm. usage_prot_Q80UG1, encoded by Fads6.
- prot_pool -> prot_Q80UJ9 in the cytoplasm. usage_prot_Q80UJ9, encoded by Setmar.
- prot_pool -> prot_Q80UL3 in the cytoplasm. usage_prot_Q80UL3, encoded by Galk1.
- prot_pool -> prot_Q80UP8 in the cytoplasm. usage_prot_Q80UP8, encoded by Slc20a2.
- prot_pool -> prot_Q80US6 in the cytoplasm. usage_prot_Q80US6, encoded by Dck.
- prot_pool -> prot_Q80UW0 in the cytoplasm. usage_prot_Q80UW0, encoded by Hs6st2.
- prot_pool -> prot_Q80V72 in the cytoplasm. usage_prot_Q80V72, encoded by Ip6k2.
- prot_pool -> prot_Q80VA0 in the cytoplasm. usage_prot_Q80VA0, encoded by Galnt7.
- prot_pool -> prot_Q80W40 in the cytoplasm. usage_prot_Q80W40, encoded by Acsm4.
- prot_pool -> prot_Q80W94 in the cytoplasm. usage_prot_Q80W94, encoded by Mogat2.
- prot_pool -> prot_Q80WK2 in the cytoplasm. usage_prot_Q80WK2, encoded by Slc51b.
- prot_pool -> prot_Q80WR8 in the cytoplasm. usage_prot_Q80WR8, encoded by Entpd4b.
- prot_pool -> prot_Q80WV3 in the cytoplasm. usage_prot_Q80WV3, encoded by Chst2.
- prot_pool -> prot_Q80X89 in the cytoplasm. usage_prot_Q80X89, encoded by Ugt2a1.
- prot_pool -> prot_Q80XJ6 in the cytoplasm. usage_prot_Q80XJ6, encoded by Slc25a19.
- prot_pool -> prot_Q80XU6 in the cytoplasm. usage_prot_Q80XU6, encoded by Ogt.
- prot_pool -> prot_Q80Y60 in the cytoplasm. usage_prot_Q80Y60, encoded by Dgkd.
- prot_pool -> prot_Q80ZD3 in the cytoplasm. usage_prot_Q80ZD3, encoded by Slc26a11.
- prot_pool -> prot_Q80ZW1 in the cytoplasm. usage_prot_Q80ZW1, encoded by Pld2.
- prot_pool -> prot_Q810K3 in the cytoplasm. usage_prot_Q810K3, encoded by Sgpp2.
- prot_pool -> prot_Q810M3 in the cytoplasm. usage_prot_Q810M3, encoded by Alox5.
- prot_pool -> prot_Q810T7 in the cytoplasm. usage_prot_Q810T7, encoded by Slc22a30.
- prot_pool -> prot_Q811Q9 in the cytoplasm. usage_prot_Q811Q9, encoded by Pcyt1b.
- prot_pool -> prot_Q8BFW6 in the cytoplasm. usage_prot_Q8BFW6, encoded by Entpd3.
- prot_pool -> prot_Q8BFZ6 in the cytoplasm. usage_prot_Q8BFZ6, encoded by Idi2.
- prot_pool -> prot_Q8BG07 in the cytoplasm. usage_prot_Q8BG07, encoded by Pld4.
- prot_pool -> prot_Q8BG15 in the cytoplasm. usage_prot_Q8BG15, encoded by Ctdspl2.
- prot_pool -> prot_Q8BG54 in the cytoplasm. usage_prot_Q8BG54, encoded by Sptlc3.
- prot_pool -> prot_Q8BGB7 in the cytoplasm. usage_prot_Q8BGB7, encoded by Enoph1.
- prot_pool -> prot_Q8BGT5 in the cytoplasm. usage_prot_Q8BGT5, encoded by Gpt2.
- prot_pool -> prot_Q8BGY6 in the cytoplasm. usage_prot_Q8BGY6, encoded by B3gnt5.
- prot_pool -> prot_Q8BH59 in the cytoplasm. usage_prot_Q8BH59, encoded by Slc25a12.
- prot_pool -> prot_Q8BH95 in the cytoplasm. usage_prot_Q8BH95, encoded by Echs1.
- prot_pool -> prot_Q8BH98 in the cytoplasm. usage_prot_Q8BH98, encoded by Mboat1.
- prot_pool -> prot_Q8BHK3 in the cytoplasm. usage_prot_Q8BHK3, encoded by Slc36a2.
- prot_pool -> prot_Q8BHT6 in the cytoplasm. usage_prot_Q8BHT6, encoded by B3glct.
- prot_pool -> prot_Q8BIG7 in the cytoplasm. usage_prot_Q8BIG7, encoded by Comtd1.
- prot_pool -> prot_Q8BIU4 in the cytoplasm. usage_prot_Q8BIU4, encoded by Abcc8.
- prot_pool -> prot_Q8BJ62 in the cytoplasm. usage_prot_Q8BJ62, encoded by Pde5a.
- prot_pool -> prot_Q8BJ64 in the cytoplasm. usage_prot_Q8BJ64, encoded by Chdh.
- prot_pool -> prot_Q8BJQ7 in the cytoplasm. usage_prot_Q8BJQ7, encoded by Gldc.
- prot_pool -> prot_Q8BJQ9 in the cytoplasm. usage_prot_Q8BJQ9, encoded by Csgalnact1.
- prot_pool -> prot_Q8BJT5 in the cytoplasm. usage_prot_Q8BJT5, encoded by Acadm.
- prot_pool -> prot_Q8BK42 in the cytoplasm. usage_prot_Q8BK42, encoded by Dgkq.
- prot_pool -> prot_Q8BKN6 in the cytoplasm. usage_prot_Q8BKN6, encoded by Hs3st3a1.
- prot_pool -> prot_Q8BKW3 in the cytoplasm. usage_prot_Q8BKW3, encoded by Slc18a1.
- prot_pool -> prot_Q8BKY7 in the cytoplasm. usage_prot_Q8BKY7, encoded by Dgkb.
- prot_pool -> prot_Q8BL03 in the cytoplasm. usage_prot_Q8BL03, encoded by Slc25a29.
- prot_pool -> prot_Q8BLG5 in the cytoplasm. usage_prot_Q8BLG5, encoded by Poglut1.
- prot_pool -> prot_Q8BLV3 in the cytoplasm. usage_prot_Q8BLV3, encoded by Slc9a7.
- prot_pool -> prot_Q8BMC1 in the cytoplasm. usage_prot_Q8BMC1, encoded by Atp6v1g3.
- prot_pool -> prot_Q8BMF4 in the cytoplasm. usage_prot_Q8BMF4, encoded by Dlat.
- prot_pool -> prot_Q8BMS1 in the cytoplasm. usage_prot_Q8BMS1, encoded by Hadha.
- prot_pool -> prot_Q8BMX0 in the cytoplasm. usage_prot_Q8BMX0, encoded by Galk2.
- prot_pool -> prot_Q8BN82 in the cytoplasm. usage_prot_Q8BN82, encoded by Slc17a5.
- prot_pool -> prot_Q8BP40 in the cytoplasm. usage_prot_Q8BP40, encoded by Acp6.
- prot_pool -> prot_Q8BPY1 in the cytoplasm. usage_prot_Q8BPY1, encoded by Abca1.
- prot_pool -> prot_Q8BQV8 in the cytoplasm. usage_prot_Q8BQV8, encoded by Sult4a1.
- prot_pool -> prot_Q8BRY0 in the cytoplasm. usage_prot_Q8BRY0, encoded by Cyp1b1.
- prot_pool -> prot_Q8BSL4 in the cytoplasm. usage_prot_Q8BSL4, encoded by Hs3st5.
- prot_pool -> prot_Q8BSM7 in the cytoplasm. usage_prot_Q8BSM7, encoded by Slc43a1.
- prot_pool -> prot_Q8BSX3 in the cytoplasm. usage_prot_Q8BSX3, encoded by Pck1.
- prot_pool -> prot_Q8BTM5 in the cytoplasm. usage_prot_Q8BTM5, encoded by Slc2a1.
- prot_pool -> prot_Q8BTP0 in the cytoplasm. usage_prot_Q8BTP0, encoded by Pigz.
- prot_pool -> prot_Q8BTV1 in the cytoplasm. usage_prot_Q8BTV1, encoded by Tusc3.
- prot_pool -> prot_Q8BTY0 in the cytoplasm. usage_prot_Q8BTY0, encoded by Acad9.
- prot_pool -> prot_Q8BTZ7 in the cytoplasm. usage_prot_Q8BTZ7, encoded by Gmppb.
- prot_pool -> prot_Q8BU91 in the cytoplasm. usage_prot_Q8BU91, encoded by Slc26a9.
- prot_pool -> prot_Q8BUE1 in the cytoplasm. usage_prot_Q8BUE1, encoded by Slc9a4.
- prot_pool -> prot_Q8BUJ1 in the cytoplasm. usage_prot_Q8BUJ1, encoded by Ext2.
- prot_pool -> prot_Q8BUS7 in the cytoplasm. usage_prot_Q8BUS7, encoded by Fggy.
- prot_pool -> prot_Q8BV64 in the cytoplasm. usage_prot_Q8BV64, encoded by Duox2.
- prot_pool -> prot_Q8BVE8 in the cytoplasm. usage_prot_Q8BVE8, encoded by Nsd2.
- prot_pool -> prot_Q8BVP2 in the cytoplasm. usage_prot_Q8BVP2, encoded by Ldhal6b.
- prot_pool -> prot_Q8BW32 in the cytoplasm. usage_prot_Q8BW32, encoded by Dpyd.
- prot_pool -> prot_Q8BWD2 in the cytoplasm. usage_prot_Q8BWD2, encoded by Ip6k3.
- prot_pool -> prot_Q8BWE8 in the cytoplasm. usage_prot_Q8BWE8, encoded by Slc22a28.
- prot_pool -> prot_Q8BWP8 in the cytoplasm. usage_prot_Q8BWP8, encoded by B4gat1.
- prot_pool -> prot_Q8BWQ1 in the cytoplasm. usage_prot_Q8BWQ1, encoded by Ugt2a3.
- prot_pool -> prot_Q8BWZ6 in the cytoplasm. usage_prot_Q8BWZ6, encoded by Ireb2.
- prot_pool -> prot_Q8BX50 in the cytoplasm. usage_prot_Q8BX50, encoded by Pfkfb4.
- prot_pool -> prot_Q8BXB3 in the cytoplasm. usage_prot_Q8BXB3, encoded by Slc8a1.
- prot_pool -> prot_Q8BY76 in the cytoplasm. usage_prot_Q8BY76, encoded by Ptprq.
- prot_pool -> prot_Q8BYD4 in the cytoplasm. usage_prot_Q8BYD4, encoded by Slc35c1.
- prot_pool -> prot_Q8BYF6 in the cytoplasm. usage_prot_Q8BYF6, encoded by Slc5a8.
- prot_pool -> prot_Q8BYV9 in the cytoplasm. usage_prot_Q8BYV9, encoded by Slc7a11.
- prot_pool -> prot_Q8BZU3 in the cytoplasm. usage_prot_Q8BZU3, encoded by Slco2b1.
- prot_pool -> prot_Q8C0M9 in the cytoplasm. usage_prot_Q8C0M9, encoded by Asrgl1.
- prot_pool -> prot_Q8C140 in the cytoplasm. usage_prot_Q8C140, encoded by Slc25a13.
- prot_pool -> prot_Q8C141 in the cytoplasm. usage_prot_Q8C141, encoded by Acss2.
- prot_pool -> prot_Q8C196 in the cytoplasm. usage_prot_Q8C196, encoded by Cps1.
- prot_pool -> prot_Q8C1F4 in the cytoplasm. usage_prot_Q8C1F4, encoded by Csgalnact2.
- prot_pool -> prot_Q8C1V0 in the cytoplasm. usage_prot_Q8C1V0, encoded by Pik3c2g.